Path2Models BMID000000140669: Carotenoid biosynthesis
Organism: Acaryochloris marina (strain MBIC 11017)
27 reactions and 18 genes.
The model assigns no subsystems; reactions are grouped by the KEGG pathway of their KEGG reaction, so a group may be only a fragment of its pathway. Arrows are two-way because the pipeline did not curate directions.

- (2'S)-Deoxymyxol 2'-(2,4-di-O-methyl-alpha-L-fucoside) ⇌ myxol-2'-dimethyl-fucoside in the intracellular. R07554 (EC 1.14.13.-), encoded by AM1_3637. KEGG R07554.
- (2'S)-Deoxymyxol 2'-alpha-L-fucoside ⇌ myxol-2' fucoside in the intracellular. R07556 (EC 1.14.13.-), encoded by AM1_3637. KEGG R07556.
- lycopene ⇌ gamma-carotene in the intracellular. carotenoid beta-end group lyase (decyclizing) (EC 5.5.1.19), encoded by AM1_6075 or AM1_2386 or AM1_5425 or MetaCyc_GCZJ_6061_MONOMER. KEGG R05341.
- all-trans-beta-carotene ⇌ gamma-carotene in the intracellular. carotenoid beta-end group lyase (decyclizing) (EC 5.5.1.19), encoded by AM1_6075 or AM1_2386 or AM1_5425 or MetaCyc_GCZJ_6061_MONOMER. KEGG R03824.
- delta-carotene ⇌ alpha-carotene in the intracellular. carotenoid beta-end group lyase (decyclizing) (EC 5.5.1.-, 5.5.1.19), encoded by AM1_6075. KEGG R06962.
- H2O + NAD(+) + zeinoxanthin ⇌ H(+) + NADH(2-) + alpha-carotene + dioxygen in the intracellular. alpha-carotene,NADH:oxygen 3-oxidoreductase (EC 1.14.13.129), encoded by AM1_3637. KEGG R07530.
- beta-cryptoxanthin + H2O + NAD(+) ⇌ H(+) + NADH(2-) + dioxygen + all-trans-beta-carotene in the intracellular. beta-carotene,NADH:oxygen 3-oxidoreductase (EC 1.14.13.129), encoded by AM1_3637 or MetaCyc_GCZJ_8205_MONOMER. KEGG R07558.
- H2O + zeaxanthin + NAD(+) ⇌ H(+) + NADH(2-) + beta-cryptoxanthin + dioxygen in the intracellular. beta-cryptoxanthin,NADH:oxygen 3'-oxidoreductase (EC 1.14.13.129), encoded by AM1_3637 or MetaCyc_GCZJ_3625_MONOMER. KEGG R07559.
- H2O + 3'-hydroxyechinenone + NAD(+) ⇌ H(+) + NADH(2-) + echinenone + dioxygen in the intracellular. echinenone,NADH:oxygen 3'-oxidoreductase (EC 1.14.13.129), encoded by AM1_3637. KEGG R07561.
- 2 H2O + lycopene + an oxidized electron acceptor ⇌ AH2 + dioxygen + neurosporene in the intracellular. Neurosporene, hydrogen-donor:oxygen oxidoreductase (EC 1.3.5.6, 1.3.99.26, 1.3.99.30, 1.3.99.31), encoded by AM1_3692. KEGG R04800.
- 2 H2O + an oxidized electron acceptor + neurosporene ⇌ all-trans-zeta-carotene + AH2 + dioxygen in the intracellular. zeta-Carotene, hydrogen-donor:oxygen oxidoreductase (EC 1.3.5.6, 1.3.99.26, 1.3.99.28, 1.3.99.30, 1.3.99.31), encoded by AM1_3692. KEGG R04798.
- all-trans-zeta-carotene + AH2 ⇌ all-trans-phytofluene + an oxidized electron acceptor in the intracellular. 15-cis-phytoene:acceptor oxidoreductase (EC 1.3.5.5, 1.3.99.-, 1.3.99.28, 1.3.99.29, 1.3.99.30, 1.3.99.31), encoded by AM1_4826. KEGG R04787.
- all-trans-phytofluene + AH2 ⇌ all-trans-phytoene + an oxidized electron acceptor in the intracellular. 15-cis-phytoene:plastoquinone oxidoreductase (EC 1.3.5.5), encoded by AM1_4826. KEGG R04786.
- diphosphate(3-) + all-trans-phytoene ⇌ (1R,2R,3R)-prephytoene diphosphate in the intracellular. prephytoene diphosphate:geranylgeranyl-diphosphate geranylgeranyltransferase (EC 2.5.1.32, 2.5.1.99), encoded by AM1_4825 or MetaCyc_GCZJ_4812_MONOMER. KEGG R07270.
- diphosphate(3-) + 15-cis-phytoene ⇌ (1R,2R,3R)-prephytoene diphosphate in the intracellular. prephytoene diphosphate:geranylgeranyl-diphosphate geranylgeranyltransferase (EC 2.5.1.32), encoded by AM1_4825. KEGG R04218.
- 2 Geranylgeranyl diphosphate ⇌ diphosphate(3-) + (1R,2R,3R)-prephytoene diphosphate in the intracellular. Geranylgeranyl-diphosphate:geranylgeranyl-diphosphate geranylgeranyltransferase (EC 2.5.1.32, 2.5.1.99), encoded by AM1_4825. KEGG R02065.
- 2 Farnesyl diphosphate ⇌ diphosphate(3-) + presqualene diphosphate in the intracellular. farnesyl-diphosphate:farnesyl-diphosphate farnesyltransferase (EC 2.5.1.-, 2.5.1.103, 2.5.1.21, 2.5.1.96), encoded by AM1_3670. KEGG R00702.
- 15-cis-phytoene + an oxidized electron acceptor ⇌ all-trans-phytofluene + AH2 in the intracellular. 15-cis-phytoene:acceptor oxidoreductase (EC 1.3.99.-, 1.3.99.28, 1.3.99.29, 1.3.99.30, 1.3.99.31), encoded by MetaCyc_GCZJ_4813_MONOMER. KEGG R09692.
- neurosporene ⇌ beta-zeacarotene in the intracellular. carotenoid beta-end group lyase (decyclizing) (EC 5.5.1.-, 5.5.1.19), encoded by AM1_6075. KEGG R04801.
- beta-zeacarotene ⇌ 7,8-Dihydro-beta-carotene in the intracellular. carotenoid beta-end group lyase (decyclizing) (EC 5.5.1.19), encoded by AM1_6075. KEGG R07856.
- a quinone + 9,9'-di-cis-zeta-carotene ⇌ a quinol + 7,9,9'-tri-cis-neurosporene in the intracellular. 9,9'-dicis-zeta-carotene:quinone oxidoreductase (EC 1.3.5.6), encoded by AM1_3692. KEGG R09656.
- a quinone + 7,9,9'-tri-cis-neurosporene ⇌ 7,7',9,9'-tetra-cis-lycopene + a quinol in the intracellular. 7,9,9'-tricis-neurosporene:quinone oxidoreductase (EC 1.3.5.6), encoded by AM1_3692. KEGG R09658.
- lycopene ⇌ 7,7',9,9'-tetra-cis-lycopene in the intracellular. 7,9,7',9'-tetracis-lycopene cis-trans-isomerase (EC 5.2.1.13), encoded by AM1_1491 or MetaCyc_GCZJ_1053_MONOMER or MetaCyc_GCZJ_1464_MONOMER or MetaCyc_GCZJ_1481_MONOMER. KEGG R07512.
- 9,9'-di-cis-zeta-carotene ⇌ 9,9',15-tri-cis-zeta-carotene in the intracellular. 9,15,9'-tricis-zeta-carotene cis-trans-isomerase (EC 5.2.1.12), encoded by MetaCyc_GCZJ_2483_MONOMER. KEGG R09655.
- 9,9',15-tri-cis-zeta-carotene + Plastoquinol ⇌ 15,9'-di-cis-phytofluene + Plastoquinone in the intracellular. 15,9'-dicis-phytofluene:plastoquinone oxidoreductase (EC 1.3.5.5), encoded by AM1_4826. KEGG R09654.
- 15-cis-phytoene + Plastoquinone ⇌ 15,9'-di-cis-phytofluene + Plastoquinol in the intracellular. 15-cis-phytoene:plastoquinone oxidoreductase (EC 1.3.5.5), encoded by AM1_4826. KEGG R09653.
- H2O + lycopene ⇌ rhodopin in the intracellular. lycopene hydro-lyase (1-hydroxy-1,2-dihydrolycopene-forming) (EC 4.2.1.131), no gene assigned. KEGG R07519.

Genes: AM1_6075, AM1_3637, AM1_2386, AM1_5425, MetaCyc_GCZJ_6061_MONOMER, AM1_3692, AM1_4826, AM1_4825, MetaCyc_GCZJ_4812_MONOMER, AM1_1491, MetaCyc_GCZJ_1053_MONOMER, MetaCyc_GCZJ_1464_MONOMER, MetaCyc_GCZJ_1481_MONOMER, MetaCyc_GCZJ_8205_MONOMER, MetaCyc_GCZJ_3625_MONOMER, AM1_3670, MetaCyc_GCZJ_2483_MONOMER, MetaCyc_GCZJ_4813_MONOMER